AGORA 1.03 Prevotella melaninogenica ATCC 25845: Pyruvate metabolism
Organism: Prevotella melaninogenica ATCC 25845
11 reactions and 11 genes.

- acetate + ATP <-> Acetyl phosphate + ADP in the cytosol. acetate kinase (EC 2.7.2.1, 2.7.2.15), encoded by g.2241.peg.613.
- Acetyl-CoA + phosphate <-> Acetyl phosphate + CoA in the cytosol. phosphotransacetylase (EC 2.3.1.8), encoded by g.2241.peg.696.
- butanol + NAD+ <-> Butanal + H+ + NADH in the cytosol. alcohol dehydrogenase (butanol) (EC 1.1.1, 1.1.1.-), encoded by unknown gene and g.2241.peg.10.
- H2O + (R)-S-lactoylglutathionate(1-) -> Reduced glutathione + H+ + (R)-lactate in the cytosol. Hydroxyacylglutathione Hydrolase (EC 3.1.2.6), encoded by g.2241.peg.420.
- 2 Ferricytochrome c + (R)-lactate -> 2 Ferrocytochrome C + 2 H+ + pyruvate in the cytosol. D-Lactate dehydrogenase irreversible, encoded by g.2241.peg.2193.
- (R)-lactate + NAD+ <-> H+ + NADH + pyruvate in the cytosol. D-Lactate Dehydrogenase (EC 1.1.1.28), encoded by g.2241.peg.2193 or g.2241.peg.2193.
- CoA + pyruvate -> Acetyl-CoA + Formate in the cytosol. pyruvate formate lyase (EC 2.3.1.54), encoded by g.2241.peg.1691 or (g.2241.peg.378 or g.2241.peg.1614).
- Acetyl-CoA + CO2 + Reduced ferredoxin <-> CoA + Oxidized ferredoxin + H+ + pyruvate in the cytosol. Pyruvate-flavodoxin oxidoreductase (EC 1.2.7.-), encoded by g.2241.peg.1273.
- (R)-lactate + Ubiquinone-8 -> pyruvate + Ubiquinol-8 in the cytosol. D-lactate dehydrogenase, encoded by g.2241.peg.2193.
- (S)-lactate -> acetaldehyde + Formate in the cytosol. S lactate acetaldehyde lyase formate forming, irreversible, encoded by g.2241.peg.1586.
- (S)-malate(2-) + NADP+ -> CO2 + NADPH + pyruvate in the cytosol. Malic Enzyme (NADP) (EC 1.1.1.40), encoded by g.2241.peg.2.

Genes: g.2241.peg.613, g.2241.peg.10, g.2241.peg.2193, g.2241.peg.420, g.2241.peg.1586, g.2241.peg.2, g.2241.peg.1691, g.2241.peg.378, g.2241.peg.1614, g.2241.peg.1273, g.2241.peg.696